Pseudomonas aeruginosa PAO1 SEED model (binfalse/BiVeS-SBML): Aromatic amino acid degradation
Organism: Pseudomonas aeruginosa PAO1
7 reactions and 8 genes.

reaction | equation | compartment | EC | gene rule | PMID
Phenylpyruvate:oxygen oxidoreductase (hydroxylating,decarboxylating) | O2 + Phenylpyruvate => CO2 + 2-Hydroxyphenylacetate | cytosol | 1.13.11.27 | (peg.243) or (peg.866) | -
3,4-Dihydroxyphenylacetate:oxygen 2,3-oxidoreductase (decyclizing) | O2 + Homoprotocatechuate => H+ + 5-Carboxymethyl-2-hydroxymuconic semialdehyde | cytosol | 1.13.11.15 | peg.4123 | -
5-carboxymethyl-2-hydroxymuconic-semialdehyde:NAD+ oxidoreductase | H2O + NAD + 5-Carboxymethyl-2-hydroxymuconic semialdehyde <=> NADH + 2 H+ + 5-Carboxymethyl-2-hydroxymuconate | cytosol | 1.2.1.45 | peg.4122 | -
5-Carboxymethyl-2-hydroxymuconate | 5-Carboxymethyl-2-hydroxymuconate <=> 5-Carboxy-2-oxohept-3-enedioate | cytosol | 5.3.3.10 | peg.4124 | -
L-Phenylalanine,tetrahydrobiopterin:oxygen oxidoreductase | O2 + L-Phenylalanine + Tetrahydrobiopterin => H2O + L-Tyrosine + Dihydrobiopterin | cytosol | 1.14.16.1 | peg.873 | -
rxn02883 | 2,4-Dihydroxyhept-2-enedioate => H2O + 2-Oxohept-3-enedioate | cytosol | 4.2.1.- | peg.4126 | -
rxn01203 | 2,4-Dihydroxyhept-2-enedioate => Pyruvate + 4-Oxobutanoate | cytosol | 4.1.2.- | peg.4127 | -